Pathway: Carbon metabolism - Corynebacterium urealyticum DSM 7109
KEGG pathway cur01200
Organism: Corynebacterium urealyticum DSM 7109 (Prokaryotes > Bacteria > Actinomycetota > Corynebacterium)
The steps and any description are KEGG's general ones. This genome's genes are matched to them by orthology.
Class: Pathway map

Carbon metabolism is the most basic aspect of life. This map presents an overall view of central carbon metabolism, where the number of carbons is shown for each compound denoted by a circle, excluding a cofactor (CoA, CoM, THF, or THMPT) that is replaced by an asterisk. The map contains carbon utilization pathways of glycolysis (map00010), pentose phosphate pathway (map00030), and citrate cycle (map00020), and six known carbon fixation pathways (map00710 and map00720) as well as some pathways of methane metabolism (map00680). The six carbon fixation pathways are: (1) reductive pentose phosphate cycle (Calvin cycle) in plants and cyanobacteria that perform oxygenic photosynthesis, (2) reductive citrate cycle in photosynthetic green sulfur bacteria and some chemolithoautotrophs, (3) 3-hydroxypropionate bi-cycle in photosynthetic green nonsulfur bacteria, two variants of 4-hydroxybutyrate pathways in Crenarchaeota called (4) hydroxypropionate-hydroxybutyrate cycle and (5) dicarboxylate-hydroxybutyrate cycle, and (6) reductive acetyl-CoA pathway in methanogenic bacteria.

Pentose phosphate pathway (Pentose phosphate cycle) (module M00004, complete in this genome):
(1) beta-D-Glucose 6-phosphate => D-Glucono-1,5-lactone 6-phosphate. beta-D-Glucose 6-phosphate + NADP+ <=> D-Glucono-1,5-lactone 6-phosphate + NADPH + H+ (R02736, EC 1.1.1.363, 1.1.1.49). Catalysed by glucose-6-phosphate 1-dehydrogenase: cu0997. Alternatively: beta-D-Glucose 6-phosphate + NAD+ <=> D-Glucono-1,5-lactone 6-phosphate + NADH + H+ (R10907, EC 1.1.1.363). Catalysed by glucose-6-phosphate 1-dehydrogenase: cu0997.
(2) D-Glucono-1,5-lactone 6-phosphate => 6-Phospho-D-gluconate. D-Glucono-1,5-lactone 6-phosphate + H2O <=> 6-Phospho-D-gluconate (R02035, EC 3.1.1.31). Catalysed by 6-phosphogluconolactonase: cu0995.
(3) 6-Phospho-D-gluconate => D-Ribulose 5-phosphate. 6-Phospho-D-gluconate + NADP+ <=> D-Ribulose 5-phosphate + CO2 + NADPH + H+ (R01528, EC 1.1.1.44). Catalysed by 6-phosphogluconate dehydrogenase: cu1065. Alternatively: 6-Phospho-D-gluconate + NAD+ <=> D-Ribulose 5-phosphate + CO2 + NADH + H+ (R10221, EC 1.1.1.343). Catalysed by 6-phosphogluconate dehydrogenase: cu1065.
(4) D-Ribulose 5-phosphate <=> D-Xylulose 5-phosphate (R01529, EC 5.1.3.1). Catalysed by ribulose-phosphate 3-epimerase: cu0980.
(5) From the product of step 3: D-Ribulose 5-phosphate <=> D-Ribose 5-phosphate. D-Ribose 5-phosphate <=> D-Ribulose 5-phosphate (R01056, EC 5.3.1.6). Catalysed by ribose 5-phosphate isomerase B: cu1382.
(6) D-Ribose 5-phosphate + D-Xylulose 5-phosphate <=> Sedoheptulose 7-phosphate + D-Glyceraldehyde 3-phosphate. Sedoheptulose 7-phosphate + D-Glyceraldehyde 3-phosphate <=> D-Ribose 5-phosphate + D-Xylulose 5-phosphate (R01641, EC 2.2.1.1). Catalysed by transketolase: cu0999.
(7) Sedoheptulose 7-phosphate + D-Glyceraldehyde 3-phosphate <=> D-Erythrose 4-phosphate + D-Fructose 6-phosphate (R08575, EC 2.2.1.2). Catalysed by transaldolase: cu0998.
(8) D-Erythrose 4-phosphate + D-Xylulose 5-phosphate <=> D-Fructose 6-phosphate + D-Glyceraldehyde 3-phosphate. D-Fructose 6-phosphate + D-Glyceraldehyde 3-phosphate <=> D-Erythrose 4-phosphate + D-Xylulose 5-phosphate (R01067, EC 2.2.1.1). Catalysed by transketolase: cu0999.
(9) D-Fructose 6-phosphate <=> alpha-D-Glucose 6-phosphate. alpha-D-Glucose 6-phosphate <=> D-Fructose 6-phosphate (R13199, EC 5.3.1.9). Catalysed by glucose-6-phosphate isomerase: cu1511.
(10) alpha-D-Glucose 6-phosphate <=> beta-D-Glucose 6-phosphate (R02739, EC 5.3.1.9). Catalysed by glucose-6-phosphate isomerase: cu1511.

Glycolysis (Embden-Meyerhof pathway), glucose => pyruvate (module M00001, complete in this genome):
(1) alpha-D-Glucose => alpha-D-Glucose 6-phosphate. ATP + alpha-D-Glucose <=> ADP + alpha-D-Glucose 6-phosphate (R01786, EC 2.7.1.2). Catalysed by glucokinase: cu1228. Alternatively: Polyphosphate + alpha-D-Glucose <=> Polyphosphate + alpha-D-Glucose 6-phosphate (R02189, EC 2.7.1.63). Catalysed by polyphosphate glucokinase: cu0902.
(2) alpha-D-Glucose 6-phosphate <=> D-Fructose 6-phosphate. Reaction R13199 (cu1511), as in step 9 of module M00004.
(3) D-Fructose 6-phosphate => D-Fructose 1,6-bisphosphate. ATP + D-Fructose 6-phosphate <=> ADP + D-Fructose 1,6-bisphosphate (R00756, EC 2.7.1.11). Catalysed by ATP-dependent phosphofructokinase / diphosphate-dependent phosphofructokinase: cu0738.
(4) D-Fructose 1,6-bisphosphate <=> Glycerone phosphate + D-Glyceraldehyde 3-phosphate (R01068, EC 4.1.2.13). Catalysed by fructose-bisphosphate aldolase, class II: cu1785.
(5) Glycerone phosphate <=> D-Glyceraldehyde 3-phosphate. D-Glyceraldehyde 3-phosphate <=> Glycerone phosphate (R01015, EC 5.3.1.1). Catalysed by triosephosphate isomerase (TIM): cu0993.
(6) D-Glyceraldehyde 3-phosphate <=> 3-Phospho-D-glyceroyl phosphate. Reaction R01061 or R01063. No gene is listed for this step.
(7) 3-Phospho-D-glyceroyl phosphate <=> 3-Phospho-D-glycerate. ATP + 3-Phospho-D-glycerate <=> ADP + 3-Phospho-D-glyceroyl phosphate (R01512, EC 2.7.2.3). Catalysed by phosphoglycerate kinase: cu0992.
(8) 3-Phospho-D-glycerate <=> 2-Phospho-D-glycerate. 2-Phospho-D-glycerate <=> 3-Phospho-D-glycerate (R01518, EC 5.4.2.11). Catalysed by 2,3-bisphosphoglycerate-dependent phosphoglycerate mutase: cu0215.
(9) 2-Phospho-D-glycerate <=> Phosphoenolpyruvate. 2-Phospho-D-glycerate <=> Phosphoenolpyruvate + H2O (R00658, EC 4.2.1.11). Catalysed by enolase 1/2/3: cu0589.
(10) Phosphoenolpyruvate => Pyruvate. ATP + Pyruvate <=> ADP + Phosphoenolpyruvate (R00200, EC 2.7.1.40). Catalysed by pyruvate kinase: cu1161.

Citrate cycle (TCA cycle, Krebs cycle) (module M00009, complete in this genome):
(1) Acetyl-CoA + Oxaloacetate <=> Citrate. Citrate + CoA <=> Acetyl-CoA + H2O + Oxaloacetate (R00351, EC 2.3.3.1, 2.3.3.5). Catalysed by citrate synthase: cu1557; 2-methylcitrate synthase: cu0448.
(2) Citrate => Isocitrate. Citrate <=> cis-Aconitate + H2O (R01325, EC 4.2.1.3). Catalysed by aconitate hydratase: cu1021. Then: Isocitrate <=> cis-Aconitate + H2O (R01900, EC 4.2.1.3). Catalysed by aconitate hydratase: cu1021. Alternatively: Citrate <=> Isocitrate (R01324, EC 4.2.1.3). Catalysed by aconitate hydratase: cu1021.
(3) Isocitrate => 2-Oxoglutarate. Isocitrate + NADP+ <=> Oxalosuccinate + NADPH + H+ (R01899, EC 1.1.1.42). Catalysed by isocitrate dehydrogenase: cu0425. Then: Oxalosuccinate <=> 2-Oxoglutarate + CO2 (R00268, EC 1.1.1.42). Catalysed by isocitrate dehydrogenase: cu0425. Alternatively: Isocitrate + NADP+ <=> 2-Oxoglutarate + CO2 + NADPH + H+ (R00267, EC 1.1.1.42). Catalysed by isocitrate dehydrogenase: cu0425.
(4) 2-Oxoglutarate + Enzyme N6-(lipoyl)lysine => [Dihydrolipoyllysine-residue succinyltransferase] S-succinyldihydrolipoyllysine. 2-Oxoglutarate + Thiamin diphosphate <=> 3-Carboxy-1-hydroxypropyl-ThPP + CO2 (R00621, EC 1.2.4.2). Catalysed by multifunctional 2-oxoglutarate metabolism enzyme: cu0678. Then: 3-Carboxy-1-hydroxypropyl-ThPP + Enzyme N6-(lipoyl)lysine <=> [Dihydrolipoyllysine-residue succinyltransferase] S-succinyldihydrolipoyllysine + Thiamin diphosphate (R03316, EC 1.2.4.2). Catalysed by multifunctional 2-oxoglutarate metabolism enzyme: cu0678. Alternatively: 2-Oxoglutarate + Enzyme N6-(lipoyl)lysine <=> [Dihydrolipoyllysine-residue succinyltransferase] S-succinyldihydrolipoyllysine + CO2 (R01700, EC 1.2.4.2). Catalysed by multifunctional 2-oxoglutarate metabolism enzyme: cu0678.
(5) [Dihydrolipoyllysine-residue succinyltransferase] S-succinyldihydrolipoyllysine => Succinyl-CoA + Enzyme N6-(dihydrolipoyl)lysine. Succinyl-CoA + Enzyme N6-(dihydrolipoyl)lysine <=> CoA + [Dihydrolipoyllysine-residue succinyltransferase] S-succinyldihydrolipoyllysine (R02570, EC 2.3.1.61). Catalysed by multifunctional 2-oxoglutarate metabolism enzyme: cu0678.
(6) Enzyme N6-(dihydrolipoyl)lysine => Enzyme N6-(lipoyl)lysine. Enzyme N6-(dihydrolipoyl)lysine + NAD+ <=> Enzyme N6-(lipoyl)lysine + NADH + H+ (R07618, EC 1.8.1.4). Catalysed by dihydrolipoyl dehydrogenase: cu1841.
(7) Succinyl-CoA <=> Succinate. Succinyl-CoA + Acetate <=> Acetyl-CoA + Succinate (R10343, EC 2.8.3.18). Catalysed by succinyl-CoA:acetate CoA-transferase: cat1 (cu1605).
(8) Succinate <=> Fumarate. Quinone + Succinate <=> Hydroquinone + Fumarate (R02164, EC 1.3.5.1). Catalysed by succinate dehydrogenase flavoprotein subunit: cu0202; succinate dehydrogenase iron-sulfur subunit: cu0203; succinate dehydrogenase cytochrome b subunit: sdhC (cu0201).
(9) Fumarate <=> (S)-Malate. (S)-Malate <=> Fumarate + H2O (R01082, EC 4.2.1.2). Catalysed by fumarate hydratase, class II: cu0613.
(10) (S)-Malate => Oxaloacetate. (S)-Malate + NAD+ <=> Oxaloacetate + NADH + H+ (R00342, EC 1.1.1.37). Catalysed by malate dehydrogenase: cu1376. Alternatively: (S)-Malate + Quinone <=> Oxaloacetate + Hydroquinone (R00361, EC 1.1.5.4). Catalysed by malate dehydrogenase (quinone): cu0842.

Methylcitrate cycle (module M00982, complete in this genome):
(1) Oxaloacetate + Propanoyl-CoA <=> 2-Methylcitrate. 2-Methylcitrate + CoA <=> Propanoyl-CoA + Oxaloacetate + H2O (R00931, EC 2.3.3.5). Catalysed by 2-methylcitrate synthase: cu0448.
(2) 2-Methylcitrate => 2-Methyl-trans-aconitate. Reaction R11263. No gene is listed for this step.
(3) 2-Methyl-trans-aconitate => (Z)-But-2-ene-1,2,3-tricarboxylate. Reaction R11264. No gene is listed for this step.
  Alternative to steps 2-3: 2-Methylcitrate => (Z)-But-2-ene-1,2,3-tricarboxylate. 2-Methylcitrate <=> (Z)-But-2-ene-1,2,3-tricarboxylate + H2O (R04424, EC 4.2.1.79). Catalysed by 2-methylcitrate dehydratase: prpD (cu0447).
(4) (Z)-But-2-ene-1,2,3-tricarboxylate <=> (2S,3R)-3-Hydroxybutane-1,2,3-tricarboxylate. (2S,3R)-3-Hydroxybutane-1,2,3-tricarboxylate <=> (Z)-But-2-ene-1,2,3-tricarboxylate + H2O (R04425, EC 4.2.1.99). Catalysed by aconitate hydratase A / 2-methylisocitrate dehydratase: cu1021.
(5) (2S,3R)-3-Hydroxybutane-1,2,3-tricarboxylate <=> Succinate. (2S,3R)-3-Hydroxybutane-1,2,3-tricarboxylate <=> Pyruvate + Succinate (R00409, EC 4.1.3.30). Catalysed by isocitrate/methylisocitrate lyase: cu0191.
(6) Succinate <=> Fumarate. Reaction R02164 (cu0202, cu0203, sdhC), as in step 8 of module M00009.
(7) Fumarate <=> (S)-Malate. Reaction R01082 (cu0613), as in step 9 of module M00009.
(8) (S)-Malate => Oxaloacetate. Reaction R00342 (cu1376), as in step 10 of module M00009. Alternatively: Reaction R00361 (cu0842), as in step 10 of module M00009.

Glyoxylate cycle (module M00012, complete in this genome):
(1) Acetyl-CoA + Oxaloacetate <=> Citrate. Reaction R00351 (cu1557, cu0448), as in step 1 of module M00009.
(2) Citrate => cis-Aconitate. Reaction R01325 (cu1021), as in step 2 of module M00009.
(3) cis-Aconitate => Isocitrate. Reaction R01900 (cu1021), as in step 2 of module M00009.
(4) Isocitrate => Glyoxylate. Isocitrate <=> Succinate + Glyoxylate (R00479, EC 4.1.3.1). Catalysed by isocitrate/methylisocitrate lyase: cu0191.
(5) Acetyl-CoA + Glyoxylate <=> (S)-Malate. (S)-Malate + CoA <=> Acetyl-CoA + H2O + Glyoxylate (R00472, EC 2.3.3.9). Catalysed by malate synthase: aceB1 (cu0192), aceB2 (cu0198).
(6) (S)-Malate <=> Oxaloacetate. Reaction R00342 (cu1376), as in step 10 of module M00009.

Glycine cleavage system (module M00621, complete in this genome):
(1) Glycine + Lipoylprotein <=> [Protein]-S8-aminomethyldihydrolipoyllysine + CO2 (R03425, EC 1.4.4.2). Catalysed by glycine cleavage system P protein (glycine dehydrogenase): cu1794.
(2) [Protein]-S8-aminomethyldihydrolipoyllysine + Tetrahydrofolate <=> Dihydrolipoylprotein + 5,10-Methylenetetrahydrofolate + Ammonia (R04125, EC 2.1.2.10). Catalysed by glycine cleavage system T protein (aminomethyltransferase): cu1793.
(3) Dihydrolipoylprotein => Lipoylprotein. Dihydrolipoylprotein + NAD+ <=> Lipoylprotein + NADH + H+ (R03815, EC 1.8.1.4). Catalysed by dihydrolipoyl dehydrogenase: cu1841.
(4) From the substrate of step 2: Glycine + Tetrahydrofolate => Ammonia + 5,10-Methylenetetrahydrofolate. Glycine + Tetrahydrofolate + NAD+ <=> 5,10-Methylenetetrahydrofolate + Ammonia + CO2 + NADH + H+ (R01221, EC 1.4.1.27). Catalysed by glycine cleavage system P protein (glycine dehydrogenase): cu1794; dihydrolipoyl dehydrogenase: cu1841; glycine cleavage system T protein (aminomethyltransferase): cu1793; glycine cleavage system H protein: cu1792.

Serine biosynthesis, glycerate-3P => serine (module M00020, complete in this genome):
(1) 3-Phospho-D-glycerate => 3-Phosphonooxypyruvate. 3-Phospho-D-glycerate + NAD+ <=> 3-Phosphonooxypyruvate + NADH + H+ (R01513, EC 1.1.1.95). Catalysed by D-3-phosphoglycerate dehydrogenase / 2-oxoglutarate reductase: cu0759.
(2) 3-Phosphonooxypyruvate => O-Phospho-L-serine. O-Phospho-L-serine + 2-Oxoglutarate <=> 3-Phosphonooxypyruvate + L-Glutamate (R04173, EC 2.6.1.52). Catalysed by phosphoserine aminotransferase: cu1558.
(3) O-Phospho-L-serine => L-Serine. O-Phospho-L-serine + H2O <=> L-Serine + Orthophosphate (R00582, EC 3.1.3.3). Catalysed by phosphoserine phosphatase: cu1477.

Cysteine biosynthesis, serine => cysteine (module M00021, complete in this genome):
(1) L-Serine => O-Acetyl-L-serine. L-Serine + Acetyl-CoA <=> O-Acetyl-L-serine + CoA (R00586, EC 2.3.1.30). Catalysed by serine O-acetyltransferase: unnamed protein product (cu1593).
(2) O-Acetyl-L-serine + Hydrogen sulfide => L-Cysteine. O-Acetyl-L-serine + Hydrogen sulfide <=> L-Cysteine + Acetate (R00897, EC 2.5.1.47). Catalysed by cysteine synthase: unnamed protein product (cu1592).

Phosphate acetyltransferase-acetate kinase pathway, acetyl-CoA => acetate (module M00579, complete in this genome):
(1) Acetyl-CoA <=> Acetyl phosphate. Acetyl-CoA + Orthophosphate <=> CoA + Acetyl phosphate (R00230, EC 2.3.1.8). Catalysed by phosphate acetyltransferase: cu1739.
(2) Acetyl phosphate <=> Acetate. ATP + Acetate <=> ADP + Acetyl phosphate (R00315, EC 2.7.2.1). Catalysed by acetate kinase: cu1738.

Reductive pentose phosphate cycle (Calvin cycle) (module M00165, partly present):
(1) CO2 + D-Ribulose 1,5-bisphosphate => 3-Phospho-D-glycerate. Reaction R00024. No gene is listed for this step.
(2) 3-Phospho-D-glycerate <=> 3-Phospho-D-glyceroyl phosphate. Reaction R01512 (cu0992), as in step 7 of module M00001.
(3) 3-Phospho-D-glyceroyl phosphate <=> D-Glyceraldehyde 3-phosphate. Reaction R01061 or R01063. No gene is listed for this step.
(4) D-Glyceraldehyde 3-phosphate <=> Glycerone phosphate. Reaction R01015 (cu0993), as in step 5 of module M00001.
(5) D-Glyceraldehyde 3-phosphate + Glycerone phosphate <=> D-Fructose 1,6-bisphosphate. Reaction R01068 (cu1785), as in step 4 of module M00001.
(6) D-Fructose 1,6-bisphosphate => D-Fructose 6-phosphate. D-Fructose 1,6-bisphosphate + H2O <=> D-Fructose 6-phosphate + Orthophosphate (R00762, EC 3.1.3.11). Catalysed by fructose-1,6-bisphosphatase II: cu0614.
(7) D-Fructose 6-phosphate + D-Glyceraldehyde 3-phosphate <=> D-Erythrose 4-phosphate + D-Xylulose 5-phosphate. Reaction R01067 (cu0999), as in step 8 of module M00004.
(8) D-Erythrose 4-phosphate + Glycerone phosphate => Sedoheptulose 1,7-bisphosphate. Sedoheptulose 1,7-bisphosphate <=> Glycerone phosphate + D-Erythrose 4-phosphate (R01829, EC 4.1.2.13). Catalysed by fructose-bisphosphate aldolase, class II: cu1785.
(9) From the product of step 7: D-Erythrose 4-phosphate + D-Fructose 6-phosphate <=> Sedoheptulose 7-phosphate + D-Glyceraldehyde 3-phosphate. Reaction R08575 (cu0998), as in step 7 of module M00004.
(10) From the product of step 8: Sedoheptulose 1,7-bisphosphate => Sedoheptulose 7-phosphate. Reaction R01845. No gene is listed for this step.
(11) Sedoheptulose 7-phosphate + D-Glyceraldehyde 3-phosphate <=> D-Ribose 5-phosphate + D-Xylulose 5-phosphate. Reaction R01641 (cu0999), as in step 6 of module M00004.
(12) D-Ribose 5-phosphate <=> D-Ribulose 5-phosphate. Reaction R01056 (cu1382), as in step 5 of module M00004.
(13) From the product of step 11: D-Xylulose 5-phosphate <=> D-Ribulose 5-phosphate. Reaction R01529 (cu0980), as in step 4 of module M00004.
(14) D-Ribulose 5-phosphate => D-Ribulose 1,5-bisphosphate. Reaction R01523. No gene is listed for this step.

Further reactions:
  Acetyl-CoA => Malonyl-CoA. ATP + Acetyl-CoA + HCO3- <=> ADP + Orthophosphate + Malonyl-CoA (R00742, EC 6.4.1.2). Catalysed by acetyl-CoA/propionyl-CoA/long-chain acyl-CoA carboxylase, biotin carboxylase, biotin carboxyl carrier protein: accBC1 (cu0446), accBC2 (cu1579).
  3-Hydroxypropionyl-CoA => Propenoyl-CoA. 3-Hydroxypropionyl-CoA <=> Propenoyl-CoA + H2O (R03045, EC 4.2.1.17). Catalysed by 3-hydroxyacyl-CoA dehydrogenase / enoyl-CoA hydratase / 3-hydroxybutyryl-CoA epimerase: fadB1 (cu0178).
  Propanoyl-CoA => (S)-Methylmalonyl-CoA. ATP + Propanoyl-CoA + HCO3- <=> ADP + Orthophosphate + (S)-Methylmalonyl-CoA (R01859, EC 6.4.1.3). Catalysed by acetyl-CoA/propionyl-CoA/long-chain acyl-CoA carboxylase, biotin carboxylase, biotin carboxyl carrier protein: accBC1, accBC2; propionyl-CoA/long-chain acyl-CoA carboxylase carboxyl transferase subunit: cu0451.
  Crotonoyl-CoA <=> (S)-3-Hydroxybutanoyl-CoA. (S)-3-Hydroxybutanoyl-CoA <=> Crotonoyl-CoA + H2O (R03026, EC 4.2.1.17). Catalysed by 3-hydroxyacyl-CoA dehydrogenase / enoyl-CoA hydratase / 3-hydroxybutyryl-CoA epimerase: fadB1.
  (S)-3-Hydroxybutanoyl-CoA <=> Acetoacetyl-CoA. (S)-3-Hydroxybutanoyl-CoA + NAD+ <=> Acetoacetyl-CoA + NADH + H+ (R01975, EC 1.1.1.35). Catalysed by 3-hydroxyacyl-CoA dehydrogenase / enoyl-CoA hydratase / 3-hydroxybutyryl-CoA epimerase: fadB1.
  Acetoacetyl-CoA <=> Acetyl-CoA. 2 Acetyl-CoA <=> CoA + Acetoacetyl-CoA (R00238, EC 2.3.1.9). Catalysed by acetyl-CoA C-acetyltransferase: fadA1 (cu0179), fadA2 (cu0535), fadA3 (cu1135).
  Hydrogen peroxide => Oxygen. 2 Hydrogen peroxide <=> Oxygen + 2 H2O (R00009, EC 1.11.1.6). Catalysed by catalase: cu1884.
  Glycine => L-Serine. 5,10-Methylenetetrahydrofolate + Glycine + H2O <=> Tetrahydrofolate + L-Serine (R00945, EC 2.1.2.1). Catalysed by glycine hydroxymethyltransferase: cu0604.
  Formate + Tetrahydrofolate => 10-Formyltetrahydrofolate. Tetrahydrofolate + Formate + ATP <=> ADP + Orthophosphate + 10-Formyltetrahydrofolate (R00943, EC 6.3.4.3). Catalysed by formate--tetrahydrofolate ligase: cu1085.
  10-Formyltetrahydrofolate => 5,10-Methenyltetrahydrofolate. 5,10-Methenyltetrahydrofolate + H2O <=> 10-Formyltetrahydrofolate + H+ (R01655, EC 3.5.4.9). Catalysed by methylenetetrahydrofolate dehydrogenase (NADP+) / methenyltetrahydrofolate cyclohydrolase: folD (cu0420).
  5,10-Methenyltetrahydrofolate => 5,10-Methylenetetrahydrofolate. 5,10-Methylenetetrahydrofolate + NADP+ <=> 5,10-Methenyltetrahydrofolate + NADPH (R01220, EC 1.5.1.5). Catalysed by methylenetetrahydrofolate dehydrogenase (NADP+) / methenyltetrahydrofolate cyclohydrolase: folD.
  5,10-Methylenetetrahydrofolate => 5-Methyltetrahydrofolate. 5-Methyltetrahydrofolate + NAD+ <=> 5,10-Methylenetetrahydrofolate + NADH + H+ (R07168, EC 1.5.1.54). Catalysed by methylenetetrahydrofolate reductase (NADH): cu1218.
  Propanoyl-CoA => Propenoyl-CoA. Propanoyl-CoA + Oxygen <=> Propenoyl-CoA + Hydrogen peroxide (R12356, EC 1.3.3.6). Catalysed by acyl-CoA oxidase: cu1845.
  D-Ribose 5-phosphate <=> 5-Phospho-alpha-D-ribose 1-diphosphate. ATP + D-Ribose 5-phosphate <=> AMP + 5-Phospho-alpha-D-ribose 1-diphosphate (R01049, EC 2.7.6.1). Catalysed by ribose-phosphate pyrophosphokinase: cu0581.
  Pyruvate => Acetyl-CoA. Pyruvate + CoA + NAD+ <=> Acetyl-CoA + CO2 + NADH + H+ (R00209, EC 1.2.1.104). Catalysed by pyruvate dehydrogenase E1 component: cu1304; dihydrolipoyl dehydrogenase: cu1841; pyruvate dehydrogenase E2 component (dihydrolipoyllysine-residue acetyltransferase): cu1247.
  Butanoyl-CoA => Crotonoyl-CoA. Butanoyl-CoA + FAD <=> FADH2 + Crotonoyl-CoA (R01175, EC 1.3.3.6). Catalysed by acyl-CoA oxidase: cu1845.
  (S)-3-Hydroxybutanoyl-CoA <=> Acetoacetyl-CoA. (S)-3-Hydroxybutanoyl-CoA + NADP+ <=> Acetoacetyl-CoA + NADPH + H+ (R01976, EC 1.1.1.157). Catalysed by 3-hydroxybutyryl-CoA dehydrogenase: fadB2 (cu1346).
  2-Oxoglutarate => Succinyl-CoA. 2-Oxoglutarate + CoA + NAD+ <=> Succinyl-CoA + CO2 + NADH + H+ (R08549, EC 1.2.1.105). Catalysed by dihydrolipoyl dehydrogenase: cu1841; multifunctional 2-oxoglutarate metabolism enzyme: cu0678.
  alpha-D-Glucose 6-phosphate <=> beta-D-Fructose 6-phosphate (R02740, EC 5.3.1.9). Catalysed by glucose-6-phosphate isomerase: cu1511.
  L-Serine => Ammonia + Pyruvate. L-Serine <=> Pyruvate + Ammonia (R00220, EC 4.3.1.19). Catalysed by threonine dehydratase: cu0732.
  D-Gluconic acid => 6-Phospho-D-gluconate. ATP + D-Gluconic acid <=> ADP + 6-Phospho-D-gluconate (R01737, EC 2.7.1.12). Catalysed by gluconokinase: cu1607.

Modules complete in this genome:
  Serine biosynthesis, glycerate-3P => serine (M00020)
  Cysteine biosynthesis, serine => cysteine (M00021)
  Citrate cycle, first carbon oxidation, oxaloacetate => 2-oxoglutarate (M00010)
  Citrate cycle, second carbon oxidation, 2-oxoglutarate => oxaloacetate (M00011)
  Glyoxylate cycle (M00012)
  Glycolysis, core module involving three-carbon compounds (M00002)
  Pentose phosphate pathway (Pentose phosphate cycle) (M00004)
  PRPP biosynthesis, ribose-5P => PRPP (M00005)
  Pentose phosphate pathway, oxidative phase, glucose-6P => ribulose-5P (M00006)
  Glycolysis (Embden-Meyerhof pathway), glucose => pyruvate (M00001)
  Pentose phosphate pathway, non-oxidative phase, fructose-6P => ribose-5P (M00007)
  Citrate cycle (TCA cycle, Krebs cycle) (M00009)
  Glycine cleavage system (M00621)
  Phosphate acetyltransferase-acetate kinase pathway, acetyl-CoA => acetate (M00579)
  Pyruvate oxidation, pyruvate => acetyl-CoA (M00307)
  Methylcitrate cycle (M00982)
